CMP-3-deoxy-D-manno-octulosonate biosynthesis in an organism or community that the file does not name
Subsystem of myb71 (jotech/gapseq), a genome-scale metabolic model of an organism or community that the file does not name. It holds 4 reactions and 3 genes.

- D-Arabinose5-phosphate ⇌ D-Ribulose5-phosphate in the cytosol. D-arabinose-5-phosphate aldose-ketose-isomerase (EC 5.3.1.13), encoded by MYb71_2_540.
- H2O + Phosphoenolpyruvate + D-Arabinose5-phosphate → Phosphate + 3-Deoxy-D-manno-octulosonate8-phosphate in the cytosol. phosphoenolpyruvate:D-arabinose-5-phosphate C-(1-carboxyvinyl)transferase (phosphate-hydrolysing, 2-carboxy-2-oxoethyl-forming) (EC 2.5.1.55), encoded by MYb71_1_1462.
- H2O + 3-Deoxy-D-manno-octulosonate8-phosphate → Phosphate + KDO in the cytosol. 3-Deoxy-D-manno-octulosonate-8-phosphate 8-phosphohydrolase (EC 3.1.3.45), no gene assigned.
- CTP + KDO → PPi + H+ + CMP-KDO in the cytosol. CTP:3-deoxy-D-manno-octulosonate cytidylyltransferase (EC 2.7.7.38), encoded by MYb71_1_14.